Leukotriene metabolism in Homo sapiens (part 2 of 2)
Subsystem of blankName (saracardoso/Metabolic_Models), a genome-scale metabolic model of Homo sapiens. It holds 169 reactions and 205 genes.

- 5-oxo-12(R)-hydroxy-eicosa-(8E,10E,14Z)-trienoyl-CoA + AMP + PPi -> 6,7-dihydro-5-oxo-LTB4 + ATP + CoA in the mitochondria. MAR01158 (EC 6.2.1.3), encoded by ACSL4 or ACSBG1 or ACSL3 or ACSBG2 or SLC27A2 or ACSL1 or ACSL6 or ACSL5 or MEIKIN. PMID 9784915. MetaNetX MNXR103874. Closed in the default model.
- 5-oxo-12(R)-hydroxy-eicosa-(8E,10E,14Z)-trienoyl-CoA + AMP + PPi -> 6,7-dihydro-5-oxo-LTB4 + ATP + CoA in the peroxisome. MAR01160 (EC 6.2.1.3), encoded by ACSL4 or ACSBG1 or ACSL3 or ACSBG2 or SLC27A2 or ACSL1 or ACSL6 or ACSL5 or MEIKIN. PMID 9784915. MetaNetX MNXR103874. Closed in the default model.
- 5-oxo-12(R)-hydroxy-eicosa-(8E,10E,14Z)-trienoyl-CoA + O2 -> 5-oxo-12(R)-hydroxy-eicosa-(2E,8E,10E,14Z)-tetraenoyl-CoA + H2O2 in the mitochondria. MAR01161 (EC 1.3.3.6), encoded by ACOX3 or ACOX1. PMID 7649996. MetaNetX MNXR103872.
- 5-oxo-12(R)-hydroxy-eicosa-(2E,8E,10E,14Z)-tetraenoyl-CoA + H2O -> 3(S),12(R)-dihydroxy-5-oxo-eicosa-(8E,10E,14Z)-trienoyl-CoA in the mitochondria. MAR01163 (EC 4.2.1.17), encoded by HADHA and EHHADH and ECHS1. PMID 7649996. MetaNetX MNXR103876.
- 3(S),12(R)-dihydroxy-5-oxo-eicosa-(8E,10E,14Z)-trienoyl-CoA + NAD+ -> 3,5-dioxo-12(R)-hydroxy-eicosa-(8E,10E,14Z)-trienoyl-CoA + H+ + NADH in the mitochondria. MAR01165 (EC 1.1.1.35, 1.1.1.211), encoded by HSD17B10 and HADHA and HADH. PMID 7649996. MetaNetX MNXR103877.
- 3,5-dioxo-12(R)-hydroxy-eicosa-(8E,10E,14Z)-trienoyl-CoA + CoA -> 3-oxo-10(R)-hydroxy-octadeca-(6E,8E,12Z)-trienoyl-CoA + acetyl-CoA in the mitochondria. MAR01167 (EC 2.3.1.16, 1.1.1.211), encoded by HADHA and HADHB and ACAA2. PMID 7649996. MetaNetX MNXR103875.
- 3-oxo-10(R)-hydroxy-octadeca-(6E,8E,12Z)-trienoyl-CoA + H2O -> 3-oxo-10(R)-hydroxy-octadeca-(6E,8E,12Z)-trienoate + CoA + H+ in the mitochondria. MAR01170 (EC 3.1.2.2), encoded by ACOT7 or ACOT2 or BAAT or ACOT4 or ACOT1 or ACOT6. PMID 11673457. MetaNetX MNXR103878.
- 5-oxo-12(R)-hydroxy-eicosa-(8E,10E,14Z)-trienoyl-CoA + O2 -> 5-oxo-12(R)-hydroxy-eicosa-(2E,8E,10E,14Z)-tetraenoyl-CoA + H2O2 in the peroxisome. MAR01162 (EC 1.3.3.6), encoded by ACOX3 or ACOX1. PMID 7649996. MetaNetX MNXR103872.
- 5-oxo-12(R)-hydroxy-eicosa-(2E,8E,10E,14Z)-tetraenoyl-CoA + H2O -> 3(S),12(R)-dihydroxy-5-oxo-eicosa-(8E,10E,14Z)-trienoyl-CoA in the peroxisome. MAR01164 (EC 4.2.1.17), encoded by HADHA and EHHADH and ECI1 and ECI2. PMID 7649996. MetaNetX MNXR103876.
- 3(S),12(R)-dihydroxy-5-oxo-eicosa-(8E,10E,14Z)-trienoyl-CoA + NAD+ -> 3,5-dioxo-12(R)-hydroxy-eicosa-(8E,10E,14Z)-trienoyl-CoA + H+ + NADH in the peroxisome. MAR01166 (EC 1.1.1.35, 1.1.1.211), encoded by ACAA1 and EHHADH and HSD17B4. PMID 7649996. MetaNetX MNXR103877.
- 3,5-dioxo-12(R)-hydroxy-eicosa-(8E,10E,14Z)-trienoyl-CoA + CoA -> 3-oxo-10(R)-hydroxy-octadeca-(6E,8E,12Z)-trienoyl-CoA + acetyl-CoA in the peroxisome. MAR01168 (EC 2.3.1.16), encoded by ACAA1 and MYO5B. PMID 7649996. MetaNetX MNXR103875.
- 3-oxo-10(R)-hydroxy-octadeca-(6E,8E,12Z)-trienoyl-CoA + H2O -> 3-oxo-10(R)-hydroxy-octadeca-(6E,8E,12Z)-trienoate + CoA + H+ in the peroxisome. MAR01171 (EC 3.1.2.2), encoded by ACOT7 or ACOT2 or BAAT or ACOT4 or ACOT1 or ACOT6. PMID 11673457. MetaNetX MNXR103878.
- 5-oxo-(6E)-12-epi-LTB4 <-> 5-oxo-12-HETE in the cytosol. MAR01186, no gene assigned. PMID 1326548, 7929234.
- 5-oxo-(6E)-12-epi-LTB4 + H+ + NADPH <-> 6-trans-12-epi-LTB4 + NADP+ in the cytosol. MAR01190 (EC 1.1.1.184), encoded by DHRS4 or CBR1 or CBR3. PMID 9694844.
- 5-oxo-(6E)-12-epi-LTB4 + H+ + NADPH <-> 6-trans-12-epi-LTB4 + NADP+ in the mitochondria. MAR01191 (EC 1.1.1.184), encoded by DHRS4 or CBR1 or CBR3. PMID 9694844.
- 5-oxo-(6E)-12-epi-LTB4 + H+ + NADPH <-> 6-trans-12-epi-LTB4 + NADP+ in the peroxisome. MAR01192 (EC 1.1.1.184), encoded by DHRS4 or CBR1 or CBR3. PMID 9694844.
- 5-oxo-(6E)-12-epi-LTB4 + H+ + NADPH <-> 6,7-dihydro-5-oxo-12-epi-LTB4 + NADP+ in the cytosol. MAR01193 (EC 1.14.14.1), encoded by CYP3A43 or CYP2D6 or CYP3A5 or CYP2C18 or CYP2E1 or CYP2J2 or CYP19A1 or CYP1B1 or CYP2C9 or CYP2C8 or CYP1A1 or CYP1A2 or CYP4B1 or CYP2U1 or CYP3A4 or CYP3A7 or CYP2C19 or CYP2S1 or CYP4F11 or CYP4Z1 or CYP4F12 or CYP4X1 or CYP4F8 or CYP2B6 or CYP2F1 or CYP2A13 or CYP2A7 or CYP2A6 or CYP3A7-CYP3A51P. PMID 9694844.
- 6,7-dihydro-12-epi-LTB4 + NADP+ <-> 6,7-dihydro-5-oxo-12-epi-LTB4 + H+ + NADPH in the cytosol. MAR01197, no gene assigned.
- 5-oxo-12(S)-hydroxy-eicosa-(8E,10E,14Z)-trienoyl-CoA + AMP + PPi <-> 6,7-dihydro-5-oxo-12-epi-LTB4 + ATP + CoA in the cytosol. MAR01200 (EC 6.2.1.3), encoded by ACSL4 or ACSBG1 or ACSL3 or ACSBG2 or SLC27A2 or ACSL1 or ACSL6 or ACSL5 or MEIKIN. PMID 9784915. MetaNetX MNXR103884.
- 5-oxo-(6E)-12-epi-LTB4 + H+ + NADPH <-> 6,7-dihydro-5-oxo-12-epi-LTB4 + NADP+ in the mitochondria. MAR01194 (EC 1.14.14.1), encoded by CYP3A43 or CYP2D6 or CYP3A5 or CYP2C18 or CYP2E1 or CYP2J2 or CYP19A1 or CYP1B1 or CYP2C9 or CYP2C8 or CYP1A1 or CYP1A2 or CYP4B1 or CYP2U1 or CYP3A4 or CYP3A7 or CYP2C19 or CYP2S1 or CYP4F11 or CYP4Z1 or CYP4F12 or CYP4X1 or CYP4F8 or CYP2B6 or CYP2F1 or CYP2A13 or CYP2A7 or CYP2A6 or CYP3A7-CYP3A51P. PMID 9694844.
- 6,7-dihydro-12-epi-LTB4 + NADP+ <-> 6,7-dihydro-5-oxo-12-epi-LTB4 + H+ + NADPH in the mitochondria. MAR01198, no gene assigned.
- 5-oxo-12(S)-hydroxy-eicosa-(8E,10E,14Z)-trienoyl-CoA + AMP + PPi <-> 6,7-dihydro-5-oxo-12-epi-LTB4 + ATP + CoA in the mitochondria. MAR01201 (EC 6.2.1.3), encoded by ACSL4 or ACSBG1 or ACSL3 or ACSBG2 or SLC27A2 or ACSL1 or ACSL6 or ACSL5 or MEIKIN. PMID 9784915. MetaNetX MNXR103884.
- 5-oxo-(6E)-12-epi-LTB4 + H+ + NADPH <-> 6,7-dihydro-5-oxo-12-epi-LTB4 + NADP+ in the endoplasmic reticulum. MAR01195 (EC 1.14.14.1), encoded by CYP3A43 or CYP2D6 or CYP3A5 or CYP2C18 or CYP2E1 or CYP2J2 or CYP19A1 or CYP1B1 or CYP2C9 or CYP2C8 or CYP1A1 or CYP1A2 or CYP4B1 or CYP2U1 or CYP3A4 or CYP3A7 or CYP2C19 or CYP2S1 or CYP4F11 or CYP4Z1 or CYP4F12 or CYP4X1 or CYP4F8 or CYP2B6 or CYP2F1 or CYP2A13 or CYP2A7 or CYP2A6 or CYP3A7-CYP3A51P. PMID 9694844.
- 5-oxo-12(S)-hydroxy-eicosa-(8E,10E,14Z)-trienoyl-CoA + AMP + PPi <-> 6,7-dihydro-5-oxo-12-epi-LTB4 + ATP + CoA in the endoplasmic reticulum. MAR01202 (EC 6.2.1.3), encoded by ACSL4 or ACSBG1 or ACSL3 or ACSBG2 or SLC27A2 or ACSL1 or ACSL6 or ACSL5 or MEIKIN. PMID 9784915. MetaNetX MNXR103884.
- 5-oxo-(6E)-12-epi-LTB4 + H+ + NADPH <-> 6,7-dihydro-5-oxo-12-epi-LTB4 + NADP+ in the peroxisome. MAR01196 (EC 1.14.14.1), encoded by CYP3A43 or CYP2D6 or CYP3A5 or CYP2C18 or CYP2E1 or CYP2J2 or CYP19A1 or CYP1B1 or CYP2C9 or CYP2C8 or CYP1A1 or CYP1A2 or CYP4B1 or CYP2U1 or CYP3A4 or CYP3A7 or CYP2C19 or CYP2S1 or CYP4F11 or CYP4Z1 or CYP4F12 or CYP4X1 or CYP4F8 or CYP2B6 or CYP2F1 or CYP2A13 or CYP2A7 or CYP2A6 or CYP3A7-CYP3A51P. PMID 9694844.
- 6,7-dihydro-12-epi-LTB4 + NADP+ <-> 6,7-dihydro-5-oxo-12-epi-LTB4 + H+ + NADPH in the peroxisome. MAR01199, no gene assigned.
- 5-oxo-12(S)-hydroxy-eicosa-(8E,10E,14Z)-trienoyl-CoA + AMP + PPi <-> 6,7-dihydro-5-oxo-12-epi-LTB4 + ATP + CoA in the peroxisome. MAR01203 (EC 6.2.1.3), encoded by ACSL4 or ACSBG1 or ACSL3 or ACSBG2 or SLC27A2 or ACSL1 or ACSL6 or ACSL5 or MEIKIN. PMID 9784915. MetaNetX MNXR103884.
- 5-oxo-12(S)-hydroxy-eicosa-(8E,10E,14Z)-trienoyl-CoA + O2 -> 5-oxo-12(S)-hydroxy-eicosa-(2E,8E,10E,14Z)-tetraenoyl-CoA + H2O2 in the mitochondria. MAR01204 (EC 1.3.3.6), encoded by ACOX3 or ACOX1. PMID 7649996. MetaNetX MNXR103880.
- 5-oxo-12(S)-hydroxy-eicosa-(2E,8E,10E,14Z)-tetraenoyl-CoA + H2O -> 3(S),12(S)-dihydroxy-5-oxo-eicosa-(8E,10E,14Z)-trienoyl-CoA in the mitochondria. MAR01206 (EC 4.2.1.17), encoded by HADHA and EHHADH and ECHS1. PMID 7649996. MetaNetX MNXR103883.
- 3(S),12(S)-dihydroxy-5-oxo-eicosa-(8E,10E,14Z)-trienoyl-CoA + NAD+ -> 3,5-dioxo-12(S)-hydroxy-eicosa-(8E,10E,14Z)-trienoyl-CoA + H+ + NADH in the mitochondria. MAR01208 (EC 1.1.1.35, 1.1.1.211), encoded by HSD17B10 and HADHA and HADH. PMID 7649996. MetaNetX MNXR103879.
- 3,5-dioxo-12(S)-hydroxy-eicosa-(8E,10E,14Z)-trienoyl-CoA + CoA -> 3-oxo-10(S)-hydroxy-octadeca-(6E,8E,12Z)-trienoyl-CoA + acetyl-CoA in the mitochondria. MAR01210 (EC 2.3.1.16, 1.1.1.211), encoded by HADHA and HADHB and ACAA2. PMID 7649996. MetaNetX MNXR103881.
- 3-oxo-10(S)-hydroxy-octadeca-(6E,8E,12Z)-trienoyl-CoA + H2O -> 3-oxo-10(S)-hydroxy-octadeca-(6E,8E,12Z)-trienoate + CoA + H+ in the mitochondria. MAR01212 (EC 3.1.2.2), encoded by ACOT7 or ACOT2 or BAAT or ACOT4 or ACOT1 or ACOT6. PMID 11673457. MetaNetX MNXR103882.
- 5-oxo-12(S)-hydroxy-eicosa-(8E,10E,14Z)-trienoyl-CoA + O2 -> 5-oxo-12(S)-hydroxy-eicosa-(2E,8E,10E,14Z)-tetraenoyl-CoA + H2O2 in the peroxisome. MAR01205 (EC 1.3.3.6), encoded by ACOX3 or ACOX1. PMID 7649996. MetaNetX MNXR103880.
- 5-oxo-12(S)-hydroxy-eicosa-(2E,8E,10E,14Z)-tetraenoyl-CoA + H2O -> 3(S),12(S)-dihydroxy-5-oxo-eicosa-(8E,10E,14Z)-trienoyl-CoA in the peroxisome. MAR01207 (EC 4.2.1.17), encoded by HADHA and EHHADH and ECI1 and ECI2. PMID 7649996. MetaNetX MNXR103883.
- 3(S),12(S)-dihydroxy-5-oxo-eicosa-(8E,10E,14Z)-trienoyl-CoA + NAD+ -> 3,5-dioxo-12(S)-hydroxy-eicosa-(8E,10E,14Z)-trienoyl-CoA + H+ + NADH in the peroxisome. MAR01209 (EC 1.1.1.35, 1.1.1.211), encoded by ACAA1 and EHHADH and HSD17B4. PMID 7649996. MetaNetX MNXR103879.
- 3,5-dioxo-12(S)-hydroxy-eicosa-(8E,10E,14Z)-trienoyl-CoA + CoA -> 3-oxo-10(S)-hydroxy-octadeca-(6E,8E,12Z)-trienoyl-CoA + acetyl-CoA in the peroxisome. MAR01211 (EC 2.3.1.16), encoded by ACAA1 and MYO5B. PMID 7649996. MetaNetX MNXR103881.
- 3-oxo-10(S)-hydroxy-octadeca-(6E,8E,12Z)-trienoyl-CoA + H2O -> 3-oxo-10(S)-hydroxy-octadeca-(6E,8E,12Z)-trienoate + CoA + H+ in the peroxisome. MAR01213 (EC 3.1.2.2), encoded by ACOT7 or ACOT2 or BAAT or ACOT4 or ACOT1 or ACOT6. PMID 11673457. MetaNetX MNXR103882.
- 20-COOH-10,11-dihydro-LTB4 + NADP+ -> 20-COOH-LTB4 + H+ + NADPH in the mitochondria. MAR01245 (EC 1.1.1.184), encoded by DHRS4 or CBR1 or CBR3. PMID 9862787, 8847485. MetaNetX MNXR103987.
- 20-COOH-LTB4 + CoA + FAD + H2O + NAD+ -> 18-COOH-LTB4 + acetyl-CoA + FADH2 + H+ + NADH in the mitochondria. MAR01247, no gene assigned.
- 20-COOH-LTB4 + ATP + CoA <-> 20-CoA-20-oxo-LTB4 + AMP + PPi in the mitochondria. MAR01249 (EC 6.2.1.3), encoded by ACSL4 or ACSBG1 or ACSL3 or ACSBG2 or SLC27A2 or ACSL1 or ACSL6 or ACSL5 or MEIKIN. PMID 9784915. MetaNetX MNXR103965.
- 20-CoA-20-oxo-LTB4 + O2 -> (18E)-20-oxo-20-CoA-LTB4 + H2O2 in the mitochondria. MAR01253 (EC 1.3.3.6), encoded by ACOX3 or ACOX1. PMID 12054595. MetaNetX MNXR103964.
- (18E)-20-oxo-20-CoA-LTB4 + H2O -> 20-CoA-20-oxo-18r-hydroxy-LTB4 in the mitochondria. MAR01255 (EC 4.2.1.17), encoded by HADHA and EHHADH and ECHS1. PMID 12054595. MetaNetX MNXR103966.
- 20-CoA-20-oxo-18r-hydroxy-LTB4 + NAD+ -> 18,20-dioxo-20-CoA-LTB4 + H+ + NADH in the mitochondria. MAR01257 (EC 1.1.1.35, 1.1.1.211), encoded by HSD17B10 and HADHA and HADH. PMID 12054595. MetaNetX MNXR103967.
- 18,20-dioxo-20-CoA-LTB4 + CoA -> 18-CoA-18-oxo-dinor-LTB4 + acetyl-CoA in the mitochondria. MAR01259 (EC 2.3.1.16, 1.1.1.211), encoded by HADHA and HADHB and ACAA2. PMID 12054595. MetaNetX MNXR103962.
- 18-CoA-18-oxo-dinor-LTB4 + H2O -> CoA + H+ + omega-carboxy-trinor-LTB4 in the mitochondria. MAR01261 (EC 3.1.2.2), encoded by ACOT7 or ACOT2 or BAAT or ACOT4 or ACOT1 or ACOT6. PMID 11673457. MetaNetX MNXR103963.
- 20-COOH-10,11-dihydro-LTB4 + NADP+ -> 20-COOH-LTB4 + H+ + NADPH in the peroxisome. MAR01246 (EC 1.1.1.184), encoded by DHRS4 or CBR1 or CBR3. PMID 9862787, 8847485. MetaNetX MNXR103987.
- 20-COOH-LTB4 + ATP + CoA <-> 20-CoA-20-oxo-LTB4 + AMP + PPi in the peroxisome. MAR01251 (EC 6.2.1.3), encoded by ACSL4 or ACSBG1 or ACSL3 or ACSBG2 or SLC27A2 or ACSL1 or ACSL6 or ACSL5 or MEIKIN. PMID 9784915. MetaNetX MNXR103965.
- 20-CoA-20-oxo-LTB4 + O2 -> (18E)-20-oxo-20-CoA-LTB4 + H2O2 in the peroxisome. MAR01254 (EC 1.3.3.6), encoded by ACOX3 or ACOX1. PMID 12054595. MetaNetX MNXR103964.
- (18E)-20-oxo-20-CoA-LTB4 + H2O -> 20-CoA-20-oxo-18r-hydroxy-LTB4 in the peroxisome. MAR01256 (EC 4.2.1.17), encoded by HADHA and EHHADH and ECI1 and ECI2. PMID 12054595. MetaNetX MNXR103966.
- 20-CoA-20-oxo-18r-hydroxy-LTB4 + NAD+ -> 18,20-dioxo-20-CoA-LTB4 + H+ + NADH in the peroxisome. MAR01258 (EC 1.1.1.35, 1.1.1.211), encoded by ACAA1 and EHHADH and HSD17B4. PMID 12054595. MetaNetX MNXR103967.
- 18,20-dioxo-20-CoA-LTB4 + CoA -> 18-CoA-18-oxo-dinor-LTB4 + acetyl-CoA in the peroxisome. MAR01260 (EC 2.3.1.16), encoded by ACAA1 and MYO5B. PMID 12054595. MetaNetX MNXR103962.
- 18-CoA-18-oxo-dinor-LTB4 + H2O -> CoA + H+ + omega-carboxy-trinor-LTB4 in the peroxisome. MAR01262 (EC 3.1.2.2), encoded by ACOT7 or ACOT2 or BAAT or ACOT4 or ACOT1 or ACOT6. PMID 11673457. MetaNetX MNXR103963.
- 20-COOH-LTB4 + ATP + CoA -> 20-CoA-20-oxo-LTB4 + AMP + PPi in the endoplasmic reticulum. MAR01250 (EC 6.2.1.3), encoded by ACSL4 or ACSBG1 or ACSL3 or ACSBG2 or SLC27A2 or ACSL1 or ACSL6 or ACSL5 or MEIKIN. PMID 9784915. MetaNetX MNXR103965. Closed in the default model.
- 10,11-dihydro-LTB4-CoA + AMP + PPi -> 10,11-dihydro-LTB4 + ATP + CoA in the cytosol. MAR01263 (EC 6.2.1.3), encoded by ACSL4 or ACSBG1 or ACSL3 or ACSBG2 or SLC27A2 or ACSL1 or ACSL6 or ACSL5 or MEIKIN. PMID 9784915. MetaNetX MNXR103910. Closed in the default model.
- 10,11-dihydro-LTB4-CoA + AMP + PPi -> 10,11-dihydro-LTB4 + ATP + CoA in the endoplasmic reticulum. MAR01265 (EC 6.2.1.3), encoded by ACSL4 or ACSBG1 or ACSL3 or ACSBG2 or SLC27A2 or ACSL1 or ACSL6 or ACSL5 or MEIKIN. PMID 9784915. MetaNetX MNXR103911. Closed in the default model.
- 10,11-dihydro-LTB4 + H+ + NADPH + O2 -> 20-OH-10,11-dihydro-LTB4 + H2O + NADP+ in the endoplasmic reticulum. MAR01235 (EC 1.14.13.30), encoded by CYP4F11 or CYP4F22 or CYP4F2 or CYP4F8 or CYP4F3. PMID 9862787, 8244977. MetaNetX MNXR103902. Closed in the default model.
- 20-OH-10,11-dihydro-LTB4 + H+ + NADPH + O2 -> 10,11-dihydro-20-dihydroxy-LTB4 + H2O + NADP+ in the endoplasmic reticulum. MAR01237 (EC 1.14.13.30), encoded by CYP4F11 or CYP4F22 or CYP4F2 or CYP4F8 or CYP4F3. PMID 9862787, 8244977. MetaNetX MNXR103904. Closed in the default model.
- 10,11-dihydro-20-dihydroxy-LTB4 + H+ + NADPH + O2 -> 10,11-dihydro-20-trihydroxy-LTB4 + H2O + NADP+ in the endoplasmic reticulum. MAR01239 (EC 1.14.13.30), encoded by CYP4F11 or CYP4F22 or CYP4F2 or CYP4F8 or CYP4F3. PMID 9862787, 8244977. MetaNetX MNXR103903. Closed in the default model.
- 10,11-dihydro-LTB4-CoA + O2 -> 5(S),12(R)-dihydroxy-eicosa-2,8-trans-6,14-cis-tetraenoyl-CoA + H2O2 in the mitochondria. MAR01270 (EC 1.3.3.6), encoded by ACOX3 or ACOX1. PMID 11368003, 9862787. MetaNetX MNXR103909.
- 5(S),12(R)-dihydroxy-eicosa-2,8-trans-6,14-cis-tetraenoyl-CoA + H2O -> 3(S),5(S),12(R)-trihydroxy-eicosa-8-trans-6,14-cis-trienoyl-CoA in the mitochondria. MAR01272 (EC 4.2.1.17), encoded by HADHA and EHHADH and ECHS1. PMID 11368003, 9862787. MetaNetX MNXR103912.
- 3(S),5(S),12(R)-trihydroxy-eicosa-8-trans-6,14-cis-trienoyl-CoA + NAD+ -> 3-oxo-5(S),12(R)-dihydroxy-eicosa-8-trans-6,14-cis-trienoyl-CoA + H+ + NADH in the mitochondria. MAR01274 (EC 1.1.1.35, 1.1.1.211), encoded by HSD17B10 and HADHA and HADH. PMID 11368003, 9862787. MetaNetX MNXR103913.
- 3-oxo-5(S),12(R)-dihydroxy-eicosa-8-trans-6,14-cis-trienoyl-CoA + CoA -> 3(S),10(R)-OH-octadeca-6-trans-4,12-cis-trienoyl-CoA + acetyl-CoA in the mitochondria. MAR01276 (EC 2.3.1.16, 1.1.1.211), encoded by HADHA and HADHB and ACAA2. PMID 9862787, 11368003. MetaNetX MNXR103907.
- 3(S),10(R)-OH-octadeca-6-trans-4,12-cis-trienoyl-CoA + H2O -> 3(S),10(R)-OH-octadeca-6-trans-4,12-cis-trienoate + CoA + H+ in the mitochondria. MAR01278 (EC 3.1.2.2), encoded by ACOT7 or ACOT2 or BAAT or ACOT4 or ACOT1 or ACOT6. PMID 11673457. MetaNetX MNXR103908.
- 10,11-dihydro-LTB4-CoA + O2 -> 5(S),12(R)-dihydroxy-eicosa-2,8-trans-6,14-cis-tetraenoyl-CoA + H2O2 in the peroxisome. MAR01271 (EC 1.3.3.6), encoded by ACOX3 or ACOX1. PMID 11368003, 9862787. MetaNetX MNXR103909.
- 5(S),12(R)-dihydroxy-eicosa-2,8-trans-6,14-cis-tetraenoyl-CoA + H2O -> 3(S),5(S),12(R)-trihydroxy-eicosa-8-trans-6,14-cis-trienoyl-CoA in the peroxisome. MAR01273 (EC 4.2.1.17), encoded by HADHA and EHHADH and ECI1 and ECI2. PMID 11368003, 9862787. MetaNetX MNXR103912.
- 3(S),5(S),12(R)-trihydroxy-eicosa-8-trans-6,14-cis-trienoyl-CoA + NAD+ -> 3-oxo-5(S),12(R)-dihydroxy-eicosa-8-trans-6,14-cis-trienoyl-CoA + H+ + NADH in the peroxisome. MAR01275 (EC 1.1.1.35, 1.1.1.211), encoded by ACAA1 and EHHADH and HSD17B4. PMID 11368003, 9862787. MetaNetX MNXR103913.
- 3-oxo-5(S),12(R)-dihydroxy-eicosa-8-trans-6,14-cis-trienoyl-CoA + CoA -> 3(S),10(R)-OH-octadeca-6-trans-4,12-cis-trienoyl-CoA + acetyl-CoA in the peroxisome. MAR01277 (EC 2.3.1.16), encoded by ACAA1 and MYO5B. PMID 9862787, 11368003. MetaNetX MNXR103907.
- 3(S),10(R)-OH-octadeca-6-trans-4,12-cis-trienoyl-CoA + H2O -> 3(S),10(R)-OH-octadeca-6-trans-4,12-cis-trienoate + CoA + H+ in the peroxisome. MAR01279 (EC 3.1.2.2), encoded by ACOT7 or ACOT2 or BAAT or ACOT4 or ACOT1 or ACOT6. PMID 11673457. MetaNetX MNXR103908.
- 10,11-dihydro-12-epi-LTB4 -> 10,11-dihydro-LTB4 in the cytosol. MAR01285, no gene assigned. PMID 9862787, 8244977. MetaNetX MNXR103899. Closed in the default model.
- H+ + leukotriene E4 + NADPH + O2 -> 20-hydroxy-LTE4 + H2O + NADP+ in the peroxisome. MAR01287 (EC 1.14.13.34), no gene assigned. PMID 12054595. KEGG R04256; MetaNetX MNXR103956, MNXR108763.
- 20-hydroxy-LTE4 + NAD+ -> 20-oxo-LTE4 + H+ + NADH in the peroxisome. MAR01288 (EC 1.1.1.1), encoded by ADHFE1 or ADH6 or ADH1A or ADH7 or ADH1B or ADH5 or ADH4 or ADH1C. PMID 12054595. MetaNetX MNXR103957.
- 20-oxo-LTE4 + H2O + NAD+ -> 20-COOH-LTE4 + 2 H+ + NADH in the peroxisome. MAR01289 (EC 1.2.1.3), encoded by ALDH3A2 or ALDH2 or ALDH1B1 or ALDH9A1 or ALDH7A1. PMID 12054595. MetaNetX MNXR103958.
- 20-COOH-LTE4-CoA + AMP + PPi <-> 20-COOH-LTE4 + ATP + CoA in the peroxisome. MAR01290 (EC 6.2.1.3), encoded by ACSL4 or ACSBG1 or ACSL3 or ACSBG2 or SLC27A2 or ACSL1 or ACSL6 or ACSL5 or MEIKIN. PMID 9784915. MetaNetX MNXR103979.
- 20-COOH-LTE4-CoA + O2 -> (18E)-20-oxo-20-CoA-LTE4 + H2O2 in the peroxisome. MAR01291 (EC 1.3.3.6), encoded by ACOX3 or ACOX1. PMID 12054595. MetaNetX MNXR103978.
- (18E)-20-oxo-20-CoA-LTE4 + H2O -> 18(R)-hydroxy-20-oxo-20-CoA-LTE4 in the peroxisome. MAR01292 (EC 4.2.1.17), encoded by HADHA and EHHADH and ECI1 and ECI2. PMID 12054595. MetaNetX MNXR103980.
- 18(R)-hydroxy-20-oxo-20-CoA-LTE4 + NAD+ -> 20-COOH-18-oxo-LTE4-CoA + H+ + NADH in the peroxisome. MAR01293 (EC 1.1.1.35, 1.1.1.211), encoded by ACAA1 and EHHADH and HSD17B4. PMID 12054595, 12054595. MetaNetX MNXR103974.
- 20-COOH-18-oxo-LTE4-CoA + CoA -> acetyl-CoA + omega-COOH-dinor-LTE4-CoA in the peroxisome. MAR01294 (EC 2.3.1.16), encoded by ACAA1 and MYO5B. PMID 12054595. MetaNetX MNXR103977.
- 18-COOH-LTE4 + CoA + H+ <-> H2O + omega-COOH-dinor-LTE4-CoA in the peroxisome. MAR01295 (EC 3.1.2.2), encoded by ACOT7 or ACOT2 or BAAT or ACOT4 or ACOT1 or ACOT6. PMID 11673457. MetaNetX MNXR103976.
- O2 + omega-COOH-dinor-LTE4-CoA -> 18-COOH-(16E)-dinor-LTE5-CoA + H2O2 in the peroxisome. MAR01296 (EC 1.3.3.6), encoded by ACAA1 or ACOX3 or ACOX1 or ACOX2. PMID 12054595. MetaNetX MNXR103981.
- 18-COOH-(15E)-dinor-LTE4-CoA + NADP+ <-> 18-COOH-(16E)-dinor-LTE5-CoA + H+ + NADPH in the peroxisome. MAR01297 (EC 1.3.1.34), encoded by DECR1 or DECR2. PMID 12054595. MetaNetX MNXR103982.
- 16e-18-oxo-18-CoA-dinor-LTE4 <-> 18-COOH-(15E)-dinor-LTE4-CoA in the peroxisome. MAR01298 (EC 5.3.3.8), encoded by HADHA and EHHADH and ECI1 and ECI2. PMID 12054595.
- 16e-18-oxo-18-CoA-dinor-LTE4 + H2O -> 16(S)-hydroxy-18-oxo-18-CoA-LTE4 in the peroxisome. MAR01299 (EC 4.2.1.17), encoded by HADHA and EHHADH and ECI1 and ECI2. PMID 12054595. MetaNetX MNXR103983.
- 16(S)-hydroxy-18-oxo-18-CoA-LTE4 + NAD+ -> 16,18-oxo-18-CoA-dinor-LTE4 + H+ + NADH in the peroxisome. MAR01300 (EC 1.1.1.35, 1.1.1.211), encoded by ACAA1 and EHHADH and HSD17B4. PMID 12054595, 12054595. MetaNetX MNXR103975.
- 16e-18-oxo-18-CoA-dinor-LTE4 + CoA + H2O -> acetyl-CoA + 5 H+ + omega-COOH-tetranor-LTE3-CoA in the peroxisome. MAR01301 (EC 2.3.1.16), encoded by ACAA1 and MYO5B.
- 3 H+ + O2 + omega-COOH-tetranor-LTE3-CoA -> (13E)-tetranor-16-oxo-16-CoA-LTE4 + H2O2 in the peroxisome. MAR01303 (EC 1.3.3.6), encoded by ACOX3 or ACOX1.
- (13E)-tetranor-16-oxo-16-CoA-LTE4 + H2O -> (13E)-tetranor-16-carboxy-LTE4 + CoA + H+ in the peroxisome. MAR01304 (EC 3.1.2.2), encoded by ACOT7 or ACOT2 or BAAT or ACOT4 or ACOT1 or ACOT6. PMID 11673457. MetaNetX MNXR103984.